One subsystem of KBase model GCF_000442645.1, a genome-scale metabolic model of Corynebacterium maris DSM 45190: 9 reactions and 8 genes.
The model file names no subsystems; reactions are grouped by the subsystem or pathway that their identifiers have in BiGG, VMH, KEGG or MetaCyc, so a group may be only a fragment of its pathway.

reaction | equation | compartment | EC | gene rule | PMID
(S)-2-Aceto-2-hydroxybutanoate:NADP+ oxidoreductase (isomerizing) | 2-Aceto-2-hydroxybutanoate <-> (R)-3-Hydroxy-3-methyl-2-oxopentanoate | cytosol | 1.1.1.86, 5.4.99.3 | B841_RS06080 | -
(R)-2,3-Dihydroxy-3-methylpentanoate:NADP+ oxidoreductase (isomerizing) | NADP + 2,3-Dihydroxy-3-methylvalerate <-> NADPH + H+ + (R)-3-Hydroxy-3-methyl-2-oxopentanoate | cytosol | 1.1.1.86 | B841_RS06080 | -
L-Valine:pyruvate aminotransferase | Pyruvate + L-Valine <-> L-Alanine + 3-Methyl-2-oxobutanoate | cytosol | 2.6.1.66 | B841_RS11190 | -
acetyl-CoA:3-methyl-2-oxobutanoate C-acetyltransferase (thioester-hydrolysing, carboxymethyl-forming) | H2O + Acetyl-CoA + 3-Methyl-2-oxobutanoate -> CoA + H+ + 2-Isopropylmalate | cytosol | 2.3.3.13, 4.1.3.12 | B841_RS01465 | -
2-Isopropylmalate hydro-lyase | 2-Isopropylmalate <-> H2O + 2-Isopropylmaleate | cytosol | 4.2.1.33 | B841_RS06210 or B841_RS06205 or (B841_RS06205 and B841_RS06210) | -
3-Isopropylmalate hydro-lyase | 3-Isopropylmalate <-> H2O + 2-Isopropylmaleate | cytosol | 4.2.1.33 | B841_RS06210 or B841_RS06205 or (B841_RS06210 and B841_RS06205) | -
3-Isopropylmalate:NAD+ oxidoreductase | NAD + 3-Isopropylmalate <-> NADH + H+ + 2-isopropyl-3-oxosuccinate | cytosol | 1.1.1.85 | B841_RS06110 | -
(R)-2,3-Dihydroxy-3-methylpentanoate hydro-lyase | 2,3-Dihydroxy-3-methylvalerate -> H2O + 3MOP | cytosol | 4.2.1.9 | B841_RS10945 and B841_RS06055 | -
(R)-2,3-Dihydroxy-3-methylbutanoate:NADP+ oxidoreductase (isomerizing) | NADP + 2,3-Dihydroxy-isovalerate <-> NADPH + H+ + 2-Oxo-3-hydroxyisovalerate | cytosol | 1.1.1.86 | B841_RS06080 | -

Genes: B841_RS01465, B841_RS06080, B841_RS11190, B841_RS06210, B841_RS06205, B841_RS06110, B841_RS10945, B841_RS06055

Subsystem: Valine, leucine and isoleucine biosynthesis